One subsystem of ecModel_batch (SysBioChalmers/EnzymeConstrained_humanModels), a genome-scale metabolic model of Homo sapiens: 416 reactions and 88 genes (part 2 of 2).

225. HMR_4451, EC 2.7.1.73
   ADP + GMP + H+ → ATP + guanosine  (mitochondria)

226. (reversible) (No1)
   ATP [mitochondria] + GMP [mitochondria] + 1.8519e-07 prot_Q16774 [extracellular] → ADP [mitochondria] + GDP [mitochondria]
   Genes: GUK1

227. (No1)
   GTP [cytosol] + H2O [cytosol] + 4.2735e-07 prot_Q9BY32 [extracellular] → GMP [cytosol] + H+ [cytosol] + PPi [cytosol]
   Genes: ITPA

228. (No1)
   GDP [cytosol] + H+ [cytosol] + PEP [cytosol] + 2.5253e-06 prot_P14618 [extracellular] → GTP [cytosol] + pyruvate [cytosol]
   Genes: PKM

229. (No1)
   H2O + ITP + 2.638e-06 prot_P49961 → H+ + IDP + Pi  (extracellular)
   Genes: ENTPD1

230. (arm)
   ATP + thioredoxin → pmet_HMR_4611  (cytosol)
   Genes: (RRM2B and TXN2 and RRM1 and RRM2) or (RRM2B and TXN and RRM1 and RRM2)

231. (No1)
   pmet_HMR_4611 [cytosol] + 0.00095785 prot_P23921 [extracellular] + 0.00095785 prot_P31350 [extracellular] + 0.00095785 prot_Q7LG56 [extracellular] + 0.00095785 prot_Q99757 [extracellular] → dATP [cytosol] + H2O [cytosol] + oxidized thioredoxin [cytosol]
   Genes: RRM2B and TXN2 and RRM1 and RRM2

232. (arm)
   dATP + glucose → pmet_HMR_4487  (cytosol)
   Genes: HK1 or HK2

233. (No1)
   2.7503e-06 prot_P19367 [extracellular] + pmet_HMR_4487 [cytosol] → dADP [cytosol] + glucose-6-phosphate [cytosol] + H+ [cytosol]
   Genes: HK1

234. (No1)
   dADP [cytosol] + H+ [cytosol] + PEP [cytosol] + 2.3501e-07 prot_P14618 [extracellular] → dATP [cytosol] + pyruvate [cytosol]
   Genes: PKM

235. (arm)
   dATP + fructose → pmet_HMR_4489  (cytosol)
   Genes: HK1 or HK2

236. (No1)
   2.7503e-06 prot_P19367 [extracellular] + pmet_HMR_4489 [cytosol] → dADP [cytosol] + fructose-6-phosphate [cytosol] + H+ [cytosol]
   Genes: HK1

237. (arm)
   ADP + dADP → pmet_HMR_4480  (cytosol)
   Genes: AK2 or ACADVL or AK6 or ACOX3 or AK1 or ACADM or AK7 or AK3 or ACAD8 or AK9 or AK4 or ACAD9

238. (No1)
   3.5476e-07 prot_P54819 [extracellular] + pmet_HMR_4480 [cytosol] → ATP [cytosol] + dAMP [cytosol]
   Genes: AK2

239. (arm)
   dAMP + H2O → pmet_HMR_4632  (cytosol)
   Genes: ACP3 or NT5C2 or NT5C3A or NT5C or NT5E or NT5C3B or RBAK or NT5M

240. (No1)
   9.6117e-07 prot_P15309 [extracellular] + pmet_HMR_4632 [cytosol] → deoxyadenosine [cytosol] + Pi [cytosol]
   Genes: ACP3

241. (No2)
   9.6117e-07 prot_P49902 [extracellular] + pmet_HMR_4632 [cytosol] → deoxyadenosine [cytosol] + Pi [cytosol]
   Genes: NT5C2

242. (No3)
   9.6117e-07 prot_Q9H0P0 [extracellular] + pmet_HMR_4632 [cytosol] → deoxyadenosine [cytosol] + Pi [cytosol]
   Genes: NT5C3A

243. (No4)
   2.8607e-07 prot_Q8TCD5 [extracellular] + pmet_HMR_4632 [cytosol] → deoxyadenosine [cytosol] + Pi [cytosol]
   Genes: NT5C

244. (No5)
   9.6117e-07 prot_P21589 [extracellular] + pmet_HMR_4632 [cytosol] → deoxyadenosine [cytosol] + Pi [cytosol]
   Genes: NT5E

245. (No6)
   9.6117e-07 prot_Q969T7 [extracellular] + pmet_HMR_4632 [cytosol] → deoxyadenosine [cytosol] + Pi [cytosol]
   Genes: NT5C3B

246. (No7)
   2.8607e-07 prot_Q9NYW8 [extracellular] + pmet_HMR_4632 [cytosol] → deoxyadenosine [cytosol] + Pi [cytosol]
   Genes: RBAK

247. (No8)
   2.8607e-07 prot_Q9NPB1 [extracellular] + pmet_HMR_4632 [cytosol] → deoxyadenosine [cytosol] + Pi [cytosol]
   Genes: NT5M

248. (reversible) (arm)
   ATP + dAMP → pmet_HMR_4480_REV  (cytosol)
   Genes: AK2 or ACADVL or AK6 or ACOX3 or AK1 or ACADM or AK7 or AK3 or ACAD8 or AK9 or AK4 or ACAD9

249. (reversible) (No1)
   3.1584e-07 prot_P54819 [extracellular] + pmet_HMR_4480_REV [cytosol] → ADP [cytosol] + dADP [cytosol]
   Genes: AK2

250. (reversible) (arm)
   ATP + dADP → pmet_HMR_4044_REV  (cytosol)
   Genes: NME1-NME2 or NME3 or NME4 or NME7 or NME6 or NME1 or NME2

251. (reversible) (No1)
   1.0522e-06 prot_Q13232 [extracellular] + pmet_HMR_4044_REV [cytosol] → ADP [cytosol] + dATP [cytosol]
   Genes: NME3

252. (arm)
   dATP + mannose → pmet_HMR_4493  (cytosol)
   Genes: HK1 or HK2

253. (No1)
   2.7503e-06 prot_P19367 [extracellular] + pmet_HMR_4493 [cytosol] → dADP [cytosol] + H+ [cytosol] + mannose-6-phosphate [cytosol]
   Genes: HK1

254. (No2)
   2.7503e-06 prot_P52789 [extracellular] + pmet_HMR_4493 [cytosol] → dADP [cytosol] + H+ [cytosol] + mannose-6-phosphate [cytosol]
   Genes: HK2

255. (arm)
   dATP + glucosamine → pmet_HMR_4496  (cytosol)
   Genes: HK1 or HK2

256. (No1)
   2.7503e-06 prot_P19367 [extracellular] + pmet_HMR_4496 [cytosol] → dADP [cytosol] + glucosamine-6-phosphate [cytosol] + H+ [cytosol]
   Genes: HK1

257. (No2)
   2.7503e-06 prot_P52789 [extracellular] + pmet_HMR_4496 [cytosol] → dADP [cytosol] + glucosamine-6-phosphate [cytosol] + H+ [cytosol]
   Genes: HK2

258. (arm)
   ADP + dATP → pmet_HMR_4044  (cytosol)
   Genes: NME1-NME2 or NME3 or NME4 or NME7 or NME6 or NME1 or NME2

259. (No1)
   1.9841e-07 prot_Q13232 [extracellular] + pmet_HMR_4044 [cytosol] → ATP [cytosol] + dADP [cytosol]
   Genes: NME3

260. (No2)
   1.9841e-07 prot_O00746 [extracellular] + pmet_HMR_4044 [cytosol] → ATP [cytosol] + dADP [cytosol]
   Genes: NME4

261. (No3)
   1.9841e-07 prot_Q9Y5B8 [extracellular] + pmet_HMR_4044 [cytosol] → ATP [cytosol] + dADP [cytosol]
   Genes: NME7

262. (No4)
   1.9841e-07 prot_O75414 [extracellular] + pmet_HMR_4044 [cytosol] → ATP [cytosol] + dADP [cytosol]
   Genes: NME6

263. (No5)
   1.9841e-07 prot_P15531 [extracellular] + pmet_HMR_4044 [cytosol] → ATP [cytosol] + dADP [cytosol]
   Genes: NME1

264. (No6)
   1.9841e-07 prot_P22392 [extracellular] + pmet_HMR_4044 [cytosol] → ATP [cytosol] + dADP [cytosol]
   Genes: NME2

265. (reversible) (No2)
   1.0522e-06 prot_O00746 [extracellular] + pmet_HMR_4044_REV [cytosol] → ADP [cytosol] + dATP [cytosol]
   Genes: NME4

266. (reversible) (No3)
   1.0522e-06 prot_Q9Y5B8 [extracellular] + pmet_HMR_4044_REV [cytosol] → ADP [cytosol] + dATP [cytosol]
   Genes: NME7

267. (reversible) (No4)
   1.0522e-06 prot_O75414 [extracellular] + pmet_HMR_4044_REV [cytosol] → ADP [cytosol] + dATP [cytosol]
   Genes: NME6

268. (reversible) (No5)
   1.0522e-06 prot_P15531 [extracellular] + pmet_HMR_4044_REV [cytosol] → ADP [cytosol] + dATP [cytosol]
   Genes: NME1

269. (reversible) (No6)
   1.0522e-06 prot_P22392 [extracellular] + pmet_HMR_4044_REV [cytosol] → ADP [cytosol] + dATP [cytosol]
   Genes: NME2

270. (reversible) (No2)
   6.825e-06 prot_P49748 [extracellular] + pmet_HMR_4480_REV [cytosol] → ADP [cytosol] + dADP [cytosol]
   Genes: ACADVL

271. (reversible) (No3)
   3.1584e-07 prot_Q9Y3D8 [extracellular] + pmet_HMR_4480_REV [cytosol] → ADP [cytosol] + dADP [cytosol]
   Genes: AK6

272. (reversible) (No4)
   12.8601 prot_O15254 [extracellular] + pmet_HMR_4480_REV [cytosol] → ADP [cytosol] + dADP [cytosol]
   Genes: ACOX3

273. (reversible) (No5)
   3.1584e-07 prot_P00568 [extracellular] + pmet_HMR_4480_REV [cytosol] → ADP [cytosol] + dADP [cytosol]
   Genes: AK1

274. (reversible) (No6)
   1.4468e-05 prot_P11310 [extracellular] + pmet_HMR_4480_REV [cytosol] → ADP [cytosol] + dADP [cytosol]
   Genes: ACADM

275. (reversible) (No7)
   3.1584e-07 prot_Q96M32 [extracellular] + pmet_HMR_4480_REV [cytosol] → ADP [cytosol] + dADP [cytosol]
   Genes: AK7

276. (reversible) (No8)
   2.3742e-06 prot_Q9UIJ7 [extracellular] + pmet_HMR_4480_REV [cytosol] → ADP [cytosol] + dADP [cytosol]
   Genes: AK3

277. (reversible) (No9)
   2.8637e-08 prot_Q9UKU7 [extracellular] + pmet_HMR_4480_REV [cytosol] → ADP [cytosol] + dADP [cytosol]
   Genes: ACAD8

278. (reversible) (No10)
   5.5556e-07 prot_Q5TCS8 [extracellular] + pmet_HMR_4480_REV [cytosol] → ADP [cytosol] + dADP [cytosol]
   Genes: AK9

279. (reversible) (No11)
   1.0522e-06 prot_P27144 [extracellular] + pmet_HMR_4480_REV [cytosol] → ADP [cytosol] + dADP [cytosol]
   Genes: AK4

280. (reversible) (No12)
   2.8637e-08 prot_Q9H845 [extracellular] + pmet_HMR_4480_REV [cytosol] → ADP [cytosol] + dADP [cytosol]
   Genes: ACAD9

281. (No2)
   pmet_HMR_4480 [cytosol] + 6.825e-06 prot_P49748 [extracellular] → ATP [cytosol] + dAMP [cytosol]
   Genes: ACADVL

282. (No3)
   3.5476e-07 prot_Q9Y3D8 [extracellular] + pmet_HMR_4480 [cytosol] → ATP [cytosol] + dAMP [cytosol]
   Genes: AK6

283. (No4)
   pmet_HMR_4480 [cytosol] + 12.8601 prot_O15254 [extracellular] → ATP [cytosol] + dAMP [cytosol]
   Genes: ACOX3

284. (No5)
   3.5476e-07 prot_P00568 [extracellular] + pmet_HMR_4480 [cytosol] → ATP [cytosol] + dAMP [cytosol]
   Genes: AK1

285. (No6)
   1.4468e-05 prot_P11310 [extracellular] + pmet_HMR_4480 [cytosol] → ATP [cytosol] + dAMP [cytosol]
   Genes: ACADM

286. (No7)
   3.5476e-07 prot_Q96M32 [extracellular] + pmet_HMR_4480 [cytosol] → ATP [cytosol] + dAMP [cytosol]
   Genes: AK7

287. (No8)
   2.3742e-06 prot_Q9UIJ7 [extracellular] + pmet_HMR_4480 [cytosol] → ATP [cytosol] + dAMP [cytosol]
   Genes: AK3

288. (No9)
   2.8637e-08 prot_Q9UKU7 [extracellular] + pmet_HMR_4480 [cytosol] → ATP [cytosol] + dAMP [cytosol]
   Genes: ACAD8

289. (No10)
   5.5556e-07 prot_Q5TCS8 [extracellular] + pmet_HMR_4480 [cytosol] → ATP [cytosol] + dAMP [cytosol]
   Genes: AK9

290. (No11)
   1.9841e-07 prot_P27144 [extracellular] + pmet_HMR_4480 [cytosol] → ATP [cytosol] + dAMP [cytosol]
   Genes: AK4

291. (No12)
   2.8637e-08 prot_Q9H845 [extracellular] + pmet_HMR_4480 [cytosol] → ATP [cytosol] + dAMP [cytosol]
   Genes: ACAD9

292. (No2)
   2.7503e-06 prot_P52789 [extracellular] + pmet_HMR_4489 [cytosol] → dADP [cytosol] + fructose-6-phosphate [cytosol] + H+ [cytosol]
   Genes: HK2

293. (No2)
   2.7503e-06 prot_P52789 [extracellular] + pmet_HMR_4487 [cytosol] → dADP [cytosol] + glucose-6-phosphate [cytosol] + H+ [cytosol]
   Genes: HK2

294. (No2)
   pmet_HMR_4611 [cytosol] + 0.00095785 prot_P23921 [extracellular] + 0.00095785 prot_P31350 [extracellular] + 0.00095785 prot_Q7LG56 [extracellular] + 0.00095785 prot_P10599 [extracellular] → dATP [cytosol] + H2O [cytosol] + oxidized thioredoxin [cytosol]
   Genes: RRM2B and TXN and RRM1 and RRM2

295. (arm)
   ADP + thioredoxin → pmet_HMR_4612  (cytosol)
   Genes: (RRM2B and TXN2 and RRM1 and RRM2) or (RRM2B and TXN and RRM1 and RRM2)

296. (No1)
   0.00095785 prot_P23921 [extracellular] + 0.00095785 prot_P31350 [extracellular] + 0.00095785 prot_Q7LG56 [extracellular] + 0.00095785 prot_Q99757 [extracellular] + pmet_HMR_4612 [cytosol] → dADP [cytosol] + H2O [cytosol] + oxidized thioredoxin [cytosol]
   Genes: RRM2B and TXN2 and RRM1 and RRM2

297. (No2)
   0.00095785 prot_P23921 [extracellular] + 0.00095785 prot_P31350 [extracellular] + 0.00095785 prot_Q7LG56 [extracellular] + 0.00095785 prot_P10599 [extracellular] + pmet_HMR_4612 [cytosol] → dADP [cytosol] + H2O [cytosol] + oxidized thioredoxin [cytosol]
   Genes: RRM2B and TXN and RRM1 and RRM2

298. (arm)
   GTP + thioredoxin → pmet_HMR_4614  (cytosol)
   Genes: (RRM2B and TXN2 and RRM1 and RRM2) or (RRM2B and TXN and RRM1 and RRM2)

299. (No1)
   0.00095785 prot_P23921 [extracellular] + 0.00095785 prot_P31350 [extracellular] + 0.00095785 prot_Q7LG56 [extracellular] + 0.00095785 prot_Q99757 [extracellular] + pmet_HMR_4614 [cytosol] → dGTP [cytosol] + H2O [cytosol] + oxidized thioredoxin [cytosol]
   Genes: RRM2B and TXN2 and RRM1 and RRM2

300. (No2)
   0.00095785 prot_P23921 [extracellular] + 0.00095785 prot_P31350 [extracellular] + 0.00095785 prot_Q7LG56 [extracellular] + 0.00095785 prot_P10599 [extracellular] + pmet_HMR_4614 [cytosol] → dGTP [cytosol] + H2O [cytosol] + oxidized thioredoxin [cytosol]
   Genes: RRM2B and TXN and RRM1 and RRM2

301. (arm)
   GDP + thioredoxin → pmet_HMR_4615  (cytosol)
   Genes: (RRM2B and TXN2 and RRM1 and RRM2) or (RRM2B and TXN and RRM1 and RRM2)

302. (No1)
   0.00095785 prot_P23921 [extracellular] + 0.00095785 prot_P31350 [extracellular] + 0.00095785 prot_Q7LG56 [extracellular] + 0.00095785 prot_Q99757 [extracellular] + pmet_HMR_4615 [cytosol] → dGDP [cytosol] + H2O [cytosol] + oxidized thioredoxin [cytosol]
   Genes: RRM2B and TXN2 and RRM1 and RRM2

303. (No2)
   0.00095785 prot_P23921 [extracellular] + 0.00095785 prot_P31350 [extracellular] + 0.00095785 prot_Q7LG56 [extracellular] + 0.00095785 prot_P10599 [extracellular] + pmet_HMR_4615 [cytosol] → dGDP [cytosol] + H2O [cytosol] + oxidized thioredoxin [cytosol]
   Genes: RRM2B and TXN and RRM1 and RRM2

304. (arm)
   CTP + thioredoxin → pmet_HMR_4617  (cytosol)
   Genes: (RRM2B and TXN2 and RRM1 and RRM2) or (RRM2B and TXN and RRM1 and RRM2)

305. (No1)
   0.00095785 prot_P23921 [extracellular] + 0.00095785 prot_P31350 [extracellular] + 0.00095785 prot_Q7LG56 [extracellular] + 0.00095785 prot_Q99757 [extracellular] + pmet_HMR_4617 [cytosol] → dCTP [cytosol] + H2O [cytosol] + oxidized thioredoxin [cytosol]
   Genes: RRM2B and TXN2 and RRM1 and RRM2

306. (No2)
   0.00095785 prot_P23921 [extracellular] + 0.00095785 prot_P31350 [extracellular] + 0.00095785 prot_Q7LG56 [extracellular] + 0.00095785 prot_P10599 [extracellular] + pmet_HMR_4617 [cytosol] → dCTP [cytosol] + H2O [cytosol] + oxidized thioredoxin [cytosol]
   Genes: RRM2B and TXN and RRM1 and RRM2

307. (arm)
   thioredoxin + UTP → pmet_HMR_4618  (cytosol)
   Genes: (RRM2B and TXN2 and RRM1 and RRM2) or (RRM2B and TXN and RRM1 and RRM2)

308. (No1)
   0.00095785 prot_P23921 [extracellular] + 0.00095785 prot_P31350 [extracellular] + 0.00095785 prot_Q7LG56 [extracellular] + 0.00095785 prot_Q99757 [extracellular] + pmet_HMR_4618 [cytosol] → dUTP [cytosol] + H2O [cytosol] + oxidized thioredoxin [cytosol]
   Genes: RRM2B and TXN2 and RRM1 and RRM2

309. (No2)
   0.00095785 prot_P23921 [extracellular] + 0.00095785 prot_P31350 [extracellular] + 0.00095785 prot_Q7LG56 [extracellular] + 0.00095785 prot_P10599 [extracellular] + pmet_HMR_4618 [cytosol] → dUTP [cytosol] + H2O [cytosol] + oxidized thioredoxin [cytosol]
   Genes: RRM2B and TXN and RRM1 and RRM2

310. (arm)
   CDP + thioredoxin → pmet_HMR_4619  (cytosol)
   Genes: (RRM2B and TXN2 and RRM1 and RRM2) or (RRM2B and TXN and RRM1 and RRM2)

311. (No1)
   0.00095785 prot_P23921 [extracellular] + 0.00095785 prot_P31350 [extracellular] + 0.00095785 prot_Q7LG56 [extracellular] + 0.00095785 prot_Q99757 [extracellular] + pmet_HMR_4619 [cytosol] → dCDP [cytosol] + H2O [cytosol] + oxidized thioredoxin [cytosol]
   Genes: RRM2B and TXN2 and RRM1 and RRM2

312. (No2)
   0.00095785 prot_P23921 [extracellular] + 0.00095785 prot_P31350 [extracellular] + 0.00095785 prot_Q7LG56 [extracellular] + 0.00095785 prot_P10599 [extracellular] + pmet_HMR_4619 [cytosol] → dCDP [cytosol] + H2O [cytosol] + oxidized thioredoxin [cytosol]
   Genes: RRM2B and TXN and RRM1 and RRM2

313. (arm)
   thioredoxin + UDP → pmet_HMR_4621  (cytosol)
   Genes: (RRM2B and TXN2 and RRM1 and RRM2) or (RRM2B and TXN and RRM1 and RRM2)

314. (No1)
   0.00095785 prot_P23921 [extracellular] + 0.00095785 prot_P31350 [extracellular] + 0.00095785 prot_Q7LG56 [extracellular] + 0.00095785 prot_Q99757 [extracellular] + pmet_HMR_4621 [cytosol] → dUDP [cytosol] + H2O [cytosol] + oxidized thioredoxin [cytosol]
   Genes: RRM2B and TXN2 and RRM1 and RRM2

315. (No2)
   0.00095785 prot_P23921 [extracellular] + 0.00095785 prot_P31350 [extracellular] + 0.00095785 prot_Q7LG56 [extracellular] + 0.00095785 prot_P10599 [extracellular] + pmet_HMR_4621 [cytosol] → dUDP [cytosol] + H2O [cytosol] + oxidized thioredoxin [cytosol]
   Genes: RRM2B and TXN and RRM1 and RRM2

316. (No1)
   ATP [cytosol] + glutamine [cytosol] + H2O [cytosol] + N-formyl-GAR [cytosol] + 0.0055556 prot_O15067 [extracellular] → 5-phosphoribosylformylglycinamidine [cytosol] + ADP [cytosol] + glutamate [cytosol] + H+ [cytosol] + Pi [cytosol]
   Genes: PFAS

317. (No1)
   5-phosphoribosylformylglycinamidine [cytosol] + ATP [cytosol] + 3.7037e-05 prot_P22102 [extracellular] → ADP [cytosol] + AIR [cytosol] + 2 H+ [cytosol] + Pi [cytosol]
   Genes: GART

318. (reversible) (No1)
   AIR [cytosol] + CO2 [cytosol] + 3.6075e-06 prot_P22234 [extracellular] → 5-phosphoribosyl-4-carboxy-5-aminoimidazole [cytosol] + H+ [cytosol]
   Genes: PAICS

319. (No1)
   5-phosphoribosyl-4-carboxy-5-aminoimidazole [cytosol] + H+ [cytosol] + 6.9444e-06 prot_P22234 [extracellular] → AIR [cytosol] + CO2 [cytosol]
   Genes: PAICS

320. (No1)
   5-phosphoribosyl-4-carboxy-5-aminoimidazole [cytosol] + aspartate [cytosol] + ATP [cytosol] + 6.9444e-06 prot_P22234 [extracellular] → ADP [cytosol] + H+ [cytosol] + Pi [cytosol] + SAICAR [cytosol]
   Genes: PAICS

321. (arm)
   GTP + uridine → pmet_HMR_5301  (cytosol)
   Genes: UCK1 or UCK2 or UCKL1

322. (No1)
   pmet_HMR_5301 [cytosol] + 8.6806e-05 prot_Q9HA47 [extracellular] → GDP [cytosol] + H+ [cytosol] + UMP [cytosol]
   Genes: UCK1

323. (No2)
   pmet_HMR_5301 [cytosol] + 8.6806e-05 prot_Q9BZX2 [extracellular] → GDP [cytosol] + H+ [cytosol] + UMP [cytosol]
   Genes: UCK2

324. (No3)
   pmet_HMR_5301 [cytosol] + 8.6806e-05 prot_Q9NWZ5 [extracellular] → GDP [cytosol] + H+ [cytosol] + UMP [cytosol]
   Genes: UCKL1

325. (arm)
   ADP-ribose + H2O → pmet_HMR_7144  (cytosol)
   Genes: NUDT5 or ADPRM or NUDT9

326. (No1)
   pmet_HMR_7144 [cytosol] + 7.9365e-06 prot_Q9UKK9 [extracellular] → AMP [cytosol] + 2 H+ [cytosol] + ribose-5-phosphate [cytosol]
   Genes: NUDT5

327. (No2)
   pmet_HMR_7144 [cytosol] + 7.9365e-06 prot_Q3LIE5 [extracellular] → AMP [cytosol] + 2 H+ [cytosol] + ribose-5-phosphate [cytosol]
   Genes: ADPRM

328. (No3)
   pmet_HMR_7144 [cytosol] + 7.9365e-06 prot_Q9BW91 [extracellular] → AMP [cytosol] + 2 H+ [cytosol] + ribose-5-phosphate [cytosol]
   Genes: NUDT9

329. (arm)
   ADP + GTP → pmet_HMR_4016  (cytosol)
   Genes: NME1-NME2 or NME3 or NME4 or NME7 or NME6 or NME1 or NME2

330. (No1)
   pmet_HMR_4016 [cytosol] + 5.623e-06 prot_Q13232 [extracellular] → ATP [cytosol] + GDP [cytosol]
   Genes: NME3

331. (No2)
   pmet_HMR_4016 [cytosol] + 5.623e-06 prot_O00746 [extracellular] → ATP [cytosol] + GDP [cytosol]
   Genes: NME4

332. (No3)
   pmet_HMR_4016 [cytosol] + 5.623e-06 prot_Q9Y5B8 [extracellular] → ATP [cytosol] + GDP [cytosol]
   Genes: NME7

333. (No4)
   pmet_HMR_4016 [cytosol] + 5.623e-06 prot_O75414 [extracellular] → ATP [cytosol] + GDP [cytosol]
   Genes: NME6

334. (No5)
   pmet_HMR_4016 [cytosol] + 5.623e-06 prot_P15531 [extracellular] → ATP [cytosol] + GDP [cytosol]
   Genes: NME1

335. (No6)
   pmet_HMR_4016 [cytosol] + 5.623e-06 prot_P22392 [extracellular] → ATP [cytosol] + GDP [cytosol]
   Genes: NME2

336. (arm)
   ADP + GTP → pmet_HMR_4018  (mitochondria)
   Genes: NME1-NME2 or NME3 or NME4 or NME7 or NME6 or NME1 or NME2

337. (No1)
   5.623e-06 prot_Q13232 [extracellular] + pmet_HMR_4018 [mitochondria] → ATP [mitochondria] + GDP [mitochondria]
   Genes: NME3

338. (No2)
   5.623e-06 prot_O00746 [extracellular] + pmet_HMR_4018 [mitochondria] → ATP [mitochondria] + GDP [mitochondria]
   Genes: NME4

339. (No3)
   5.623e-06 prot_Q9Y5B8 [extracellular] + pmet_HMR_4018 [mitochondria] → ATP [mitochondria] + GDP [mitochondria]
   Genes: NME7

340. (No4)
   5.623e-06 prot_O75414 [extracellular] + pmet_HMR_4018 [mitochondria] → ATP [mitochondria] + GDP [mitochondria]
   Genes: NME6

341. (No5)
   5.623e-06 prot_P15531 [extracellular] + pmet_HMR_4018 [mitochondria] → ATP [mitochondria] + GDP [mitochondria]
   Genes: NME1

342. (No6)
   5.623e-06 prot_P22392 [extracellular] + pmet_HMR_4018 [mitochondria] → ATP [mitochondria] + GDP [mitochondria]
   Genes: NME2

343. (arm)
   ADP + dATP → pmet_HMR_4420  (mitochondria)
   Genes: NME1-NME2 or NME3 or NME4 or NME7 or NME6 or NME1 or NME2

344. (No1)
   1.9841e-07 prot_Q13232 [extracellular] + pmet_HMR_4420 [mitochondria] → ATP [mitochondria] + dADP [mitochondria]
   Genes: NME3

345. (No2)
   1.9841e-07 prot_O00746 [extracellular] + pmet_HMR_4420 [mitochondria] → ATP [mitochondria] + dADP [mitochondria]
   Genes: NME4

346. (No3)
   1.9841e-07 prot_Q9Y5B8 [extracellular] + pmet_HMR_4420 [mitochondria] → ATP [mitochondria] + dADP [mitochondria]
   Genes: NME7

347. (No4)
   1.9841e-07 prot_O75414 [extracellular] + pmet_HMR_4420 [mitochondria] → ATP [mitochondria] + dADP [mitochondria]
   Genes: NME6

348. (No5)
   1.9841e-07 prot_P15531 [extracellular] + pmet_HMR_4420 [mitochondria] → ATP [mitochondria] + dADP [mitochondria]
   Genes: NME1

349. (No6)
   1.9841e-07 prot_P22392 [extracellular] + pmet_HMR_4420 [mitochondria] → ATP [mitochondria] + dADP [mitochondria]
   Genes: NME2

350. (arm)
   ADP + dGTP → pmet_HMR_4572  (mitochondria)
   Genes: NME1-NME2 or NME3 or NME4 or NME7 or NME6 or NME1 or NME2

351. (No1)
   1.9841e-07 prot_Q13232 [extracellular] + pmet_HMR_4572 [mitochondria] → ATP [mitochondria] + dGDP [mitochondria]
   Genes: NME3

352. (No2)
   1.9841e-07 prot_O00746 [extracellular] + pmet_HMR_4572 [mitochondria] → ATP [mitochondria] + dGDP [mitochondria]
   Genes: NME4

353. (No3)
   1.9841e-07 prot_Q9Y5B8 [extracellular] + pmet_HMR_4572 [mitochondria] → ATP [mitochondria] + dGDP [mitochondria]
   Genes: NME7

354. (No4)
   1.9841e-07 prot_O75414 [extracellular] + pmet_HMR_4572 [mitochondria] → ATP [mitochondria] + dGDP [mitochondria]
   Genes: NME6

355. (No5)
   1.9841e-07 prot_P15531 [extracellular] + pmet_HMR_4572 [mitochondria] → ATP [mitochondria] + dGDP [mitochondria]
   Genes: NME1

356. (No6)
   1.9841e-07 prot_P22392 [extracellular] + pmet_HMR_4572 [mitochondria] → ATP [mitochondria] + dGDP [mitochondria]
   Genes: NME2

357. (reversible) (arm)
   AMP + ATP → pmet_HMR_4002_REV  (cytosol)
   Genes: AK2 or AK6 or AK1 or AK7 or AK3 or AK9 or AK4 or TAF9

358. (reversible) (No1)
   3.1584e-07 prot_P54819 [extracellular] + pmet_HMR_4002_REV [cytosol] → 2 ADP [cytosol]
   Genes: AK2

359. (reversible) (No2)
   3.1584e-07 prot_Q9Y3D8 [extracellular] + pmet_HMR_4002_REV [cytosol] → 2 ADP [cytosol]
   Genes: AK6

360. (reversible) (No3)
   3.1584e-07 prot_P00568 [extracellular] + pmet_HMR_4002_REV [cytosol] → 2 ADP [cytosol]
   Genes: AK1

361. (reversible) (No4)
   3.1584e-07 prot_Q96M32 [extracellular] + pmet_HMR_4002_REV [cytosol] → 2 ADP [cytosol]
   Genes: AK7

362. (reversible) (No5)
   2.3742e-06 prot_Q9UIJ7 [extracellular] + pmet_HMR_4002_REV [cytosol] → 2 ADP [cytosol]
   Genes: AK3

363. (reversible) (No6)
   1.0522e-06 prot_Q5TCS8 [extracellular] + pmet_HMR_4002_REV [cytosol] → 2 ADP [cytosol]
   Genes: AK9

364. (reversible) (No7)
   1.0522e-06 prot_P27144 [extracellular] + pmet_HMR_4002_REV [cytosol] → 2 ADP [cytosol]
   Genes: AK4

365. (reversible) (arm)
   AMP + ATP → pmet_HMR_4004_REV  (mitochondria)
   Genes: AK2 or AK6 or AK1 or AK7 or AK3 or AK9 or AK4 or TAF9

366. (reversible) (No1)
   3.1584e-07 prot_P54819 [extracellular] + pmet_HMR_4004_REV [mitochondria] → 2 ADP [mitochondria]
   Genes: AK2

367. (reversible) (No2)
   3.1584e-07 prot_Q9Y3D8 [extracellular] + pmet_HMR_4004_REV [mitochondria] → 2 ADP [mitochondria]
   Genes: AK6

368. (reversible) (No3)
   3.1584e-07 prot_P00568 [extracellular] + pmet_HMR_4004_REV [mitochondria] → 2 ADP [mitochondria]
   Genes: AK1

369. (reversible) (No4)
   3.1584e-07 prot_Q96M32 [extracellular] + pmet_HMR_4004_REV [mitochondria] → 2 ADP [mitochondria]
   Genes: AK7

370. (reversible) (No5)
   2.3742e-06 prot_Q9UIJ7 [extracellular] + pmet_HMR_4004_REV [mitochondria] → 2 ADP [mitochondria]
   Genes: AK3

371. (reversible) (No6)
   1.0522e-06 prot_Q5TCS8 [extracellular] + pmet_HMR_4004_REV [mitochondria] → 2 ADP [mitochondria]
   Genes: AK9

372. (reversible) (No7)
   1.0522e-06 prot_P27144 [extracellular] + pmet_HMR_4004_REV [mitochondria] → 2 ADP [mitochondria]
   Genes: AK4

373. (reversible) (arm)
   ATP + GDP → pmet_HMR_4016_REV  (cytosol)
   Genes: NME1-NME2 or NME3 or NME4 or NME7 or NME6 or NME1 or NME2

374. (reversible) (No1)
   1.0522e-06 prot_Q13232 [extracellular] + pmet_HMR_4016_REV [cytosol] → ADP [cytosol] + GTP [cytosol]
   Genes: NME3

375. (reversible) (No2)
   1.0522e-06 prot_O00746 [extracellular] + pmet_HMR_4016_REV [cytosol] → ADP [cytosol] + GTP [cytosol]
   Genes: NME4

376. (reversible) (No3)
   1.0522e-06 prot_Q9Y5B8 [extracellular] + pmet_HMR_4016_REV [cytosol] → ADP [cytosol] + GTP [cytosol]
   Genes: NME7

377. (reversible) (No4)
   1.0522e-06 prot_O75414 [extracellular] + pmet_HMR_4016_REV [cytosol] → ADP [cytosol] + GTP [cytosol]
   Genes: NME6

378. (reversible) (No5)
   1.0522e-06 prot_P15531 [extracellular] + pmet_HMR_4016_REV [cytosol] → ADP [cytosol] + GTP [cytosol]
   Genes: NME1

379. (reversible) (No6)
   1.0522e-06 prot_P22392 [extracellular] + pmet_HMR_4016_REV [cytosol] → ADP [cytosol] + GTP [cytosol]
   Genes: NME2

380. (reversible) (arm)
   ATP + GDP → pmet_HMR_4018_REV  (mitochondria)
   Genes: NME1-NME2 or NME3 or NME4 or NME7 or NME6 or NME1 or NME2

381. (reversible) (No1)
   1.0522e-06 prot_Q13232 [extracellular] + pmet_HMR_4018_REV [mitochondria] → ADP [mitochondria] + GTP [mitochondria]
   Genes: NME3

382. (reversible) (No2)
   1.0522e-06 prot_O00746 [extracellular] + pmet_HMR_4018_REV [mitochondria] → ADP [mitochondria] + GTP [mitochondria]
   Genes: NME4

383. (reversible) (No3)
   1.0522e-06 prot_Q9Y5B8 [extracellular] + pmet_HMR_4018_REV [mitochondria] → ADP [mitochondria] + GTP [mitochondria]
   Genes: NME7

384. (reversible) (No4)
   1.0522e-06 prot_O75414 [extracellular] + pmet_HMR_4018_REV [mitochondria] → ADP [mitochondria] + GTP [mitochondria]
   Genes: NME6

385. (reversible) (No5)
   1.0522e-06 prot_P15531 [extracellular] + pmet_HMR_4018_REV [mitochondria] → ADP [mitochondria] + GTP [mitochondria]
   Genes: NME1

386. (reversible) (No6)
   1.0522e-06 prot_P22392 [extracellular] + pmet_HMR_4018_REV [mitochondria] → ADP [mitochondria] + GTP [mitochondria]
   Genes: NME2

387. (arm)
   glucose + ITP → pmet_HMR_4486  (cytosol)
   Genes: HK1 or HK2

388. (No1)
   2.7503e-06 prot_P19367 [extracellular] + pmet_HMR_4486 [cytosol] → glucose-6-phosphate [cytosol] + H+ [cytosol] + IDP [cytosol]
   Genes: HK1

389. (reversible) (arm)
   ATP + IDP → pmet_HMR_4291_REV  (cytosol)
   Genes: NME1-NME2 or NME3 or NME4 or NME7 or NME6 or NME1 or NME2

390. (reversible) (No1)
   1.0522e-06 prot_Q13232 [extracellular] + pmet_HMR_4291_REV [cytosol] → ADP [cytosol] + ITP [cytosol]
   Genes: NME3

391. (arm)
   fructose + ITP → pmet_HMR_4488  (cytosol)
   Genes: HK1 or HK2

392. (No1)
   2.7503e-06 prot_P19367 [extracellular] + pmet_HMR_4488 [cytosol] → fructose-6-phosphate [cytosol] + H+ [cytosol] + IDP [cytosol]
   Genes: HK1

393. (No2)
   2.7503e-06 prot_P52789 [extracellular] + pmet_HMR_4488 [cytosol] → fructose-6-phosphate [cytosol] + H+ [cytosol] + IDP [cytosol]
   Genes: HK2

394. (arm)
   ITP + mannose → pmet_HMR_4492  (cytosol)
   Genes: HK1 or HK2

395. (No1)
   2.7503e-06 prot_P19367 [extracellular] + pmet_HMR_4492 [cytosol] → H+ [cytosol] + IDP [cytosol] + mannose-6-phosphate [cytosol]
   Genes: HK1

396. (No2)
   2.7503e-06 prot_P52789 [extracellular] + pmet_HMR_4492 [cytosol] → H+ [cytosol] + IDP [cytosol] + mannose-6-phosphate [cytosol]
   Genes: HK2

397. (arm)
   glucosamine + ITP → pmet_HMR_4495  (cytosol)
   Genes: HK1 or HK2

398. (No1)
   2.7503e-06 prot_P19367 [extracellular] + pmet_HMR_4495 [cytosol] → glucosamine-6-phosphate [cytosol] + H+ [cytosol] + IDP [cytosol]
   Genes: HK1

399. (No2)
   2.7503e-06 prot_P52789 [extracellular] + pmet_HMR_4495 [cytosol] → glucosamine-6-phosphate [cytosol] + H+ [cytosol] + IDP [cytosol]
   Genes: HK2

400. (arm)
   ADP + ITP → pmet_HMR_4291  (cytosol)
   Genes: NME1-NME2 or NME3 or NME4 or NME7 or NME6 or NME1 or NME2

401. (No1)
   1.9841e-07 prot_Q13232 [extracellular] + pmet_HMR_4291 [cytosol] → ATP [cytosol] + IDP [cytosol]
   Genes: NME3

402. (No2)
   1.9841e-07 prot_O00746 [extracellular] + pmet_HMR_4291 [cytosol] → ATP [cytosol] + IDP [cytosol]
   Genes: NME4

403. (No3)
   1.9841e-07 prot_Q9Y5B8 [extracellular] + pmet_HMR_4291 [cytosol] → ATP [cytosol] + IDP [cytosol]
   Genes: NME7

404. (No4)
   1.9841e-07 prot_O75414 [extracellular] + pmet_HMR_4291 [cytosol] → ATP [cytosol] + IDP [cytosol]
   Genes: NME6

405. (No5)
   1.9841e-07 prot_P15531 [extracellular] + pmet_HMR_4291 [cytosol] → ATP [cytosol] + IDP [cytosol]
   Genes: NME1

406. (No6)
   1.9841e-07 prot_P22392 [extracellular] + pmet_HMR_4291 [cytosol] → ATP [cytosol] + IDP [cytosol]
   Genes: NME2

407. (reversible) (No2)
   1.0522e-06 prot_O00746 [extracellular] + pmet_HMR_4291_REV [cytosol] → ADP [cytosol] + ITP [cytosol]
   Genes: NME4

408. (reversible) (No3)
   1.0522e-06 prot_Q9Y5B8 [extracellular] + pmet_HMR_4291_REV [cytosol] → ADP [cytosol] + ITP [cytosol]
   Genes: NME7

409. (reversible) (No4)
   1.0522e-06 prot_O75414 [extracellular] + pmet_HMR_4291_REV [cytosol] → ADP [cytosol] + ITP [cytosol]
   Genes: NME6

410. (reversible) (No5)
   1.0522e-06 prot_P15531 [extracellular] + pmet_HMR_4291_REV [cytosol] → ADP [cytosol] + ITP [cytosol]
   Genes: NME1

411. (reversible) (No6)
   1.0522e-06 prot_P22392 [extracellular] + pmet_HMR_4291_REV [cytosol] → ADP [cytosol] + ITP [cytosol]
   Genes: NME2

412. (No2)
   2.7503e-06 prot_P52789 [extracellular] + pmet_HMR_4486 [cytosol] → glucose-6-phosphate [cytosol] + H+ [cytosol] + IDP [cytosol]
   Genes: HK2

413. (No1)
   H2O2 [cytosol] + urate [cytosol] + 2.9026e-07 prot_P30041 [extracellular] → alloxan [cytosol] + 2 H+ [cytosol] + urea [cytosol]
   Genes: PRDX6

414. (reversible) (No1)
   alloxan [cytosol] + 2 H+ [cytosol] + urea [cytosol] + 1.3275e-08 prot_P30041 [extracellular] → H2O2 [cytosol] + urate [cytosol]
   Genes: PRDX6

415. (No1)
   H2O2 + urate + 2.9026e-07 prot_P30041 → alloxan + 2 H+ + urea  (extracellular)
   Genes: PRDX6

416. (reversible) (No1)
   alloxan + 2 H+ + urea + 1.3275e-08 prot_P30041 → H2O2 + urate  (extracellular)
   Genes: PRDX6

Subsystem: Purine metabolism